# Microbial metabolism in diverse environments - Roseovarius mucosus (part 2 of 2)
KEGG pathway rmm01120
Organism: Roseovarius mucosus (Prokaryotes > Bacteria > Alphaproteobacteria > Roseovarius)
The steps and any description are KEGG's general ones. This genome's genes are matched to them by orthology.
Only part of this genome's gene assignments is listed here.

## Further reactions
3-Oxopropanoate <=> Acetyl-CoA. 3-Oxopropanoate + CoA + NADP+ <=> Acetyl-CoA + CO2 + NADPH + H+ (R00706, EC 1.2.1.18). Catalysed by malonate-semialdehyde dehydrogenase (acetylating) / methylmalonate-semialdehyde dehydrogenase: bauC.
Oxaloacetate <=> Phosphoenolpyruvate. ATP + Oxaloacetate <=> ADP + Phosphoenolpyruvate + CO2 (R00341, EC 4.1.1.49). Catalysed by phosphoenolpyruvate carboxykinase (ATP): pckA (ROSMUCSMR3_03237), pckA (ROSMUCSMR3_03464).
Methanol <=> Formaldehyde. Methanol + 2 Ferricytochrome cL <=> Formaldehyde + 2 Ferrocytochrome cL + 2 H+ (R01146, EC 1.1.2.10). Catalysed by lanthanide-dependent methanol dehydrogenase: moxF (ROSMUCSMR3_01466).
Thiosulfate <=> Sulfate. Thiosulfate + 5 H2O + 8 Ferricytochrome c <=> 2 Sulfate + 8 Ferrocytochrome c + 10 H+ (R10151). Catalysed by L-cysteine S-thiosulfotransferase: soxA (ROSMUCSMR3_02026); S-sulfosulfanyl-L-cysteine sulfohydrolase: mggB (ROSMUCSMR3_02025); sulfur-oxidizing protein SoxZ: ROSMUCSMR3_02027.
Hydrogen sulfide <=> Sulfur. Hydrogen sulfide + 2 Ferricytochrome c <=> Sulfur + 2 Ferrocytochrome c + 2 H+ (R09499, EC 1.8.2.3). Catalysed by sulfide dehydrogenase [flavocytochrome c] flavoprotein chain: fccB (ROSMUCSMR3_02021).
(Z)-But-2-ene-1,2,3-tricarboxylate <=> (2S,3R)-3-Hydroxybutane-1,2,3-tricarboxylate. (2S,3R)-3-Hydroxybutane-1,2,3-tricarboxylate <=> (Z)-But-2-ene-1,2,3-tricarboxylate + H2O (R04425, EC 4.2.1.99). Catalysed by aconitate hydratase A / 2-methylisocitrate dehydratase: acnA.
Nitrous oxide <=> Nitrogen. Nitrogen + 2 Ferricytochrome c + H2O <=> Nitrous oxide + 2 Ferrocytochrome c + 2 H+ (R02804, EC 1.7.2.4). Catalysed by nitrous-oxide reductase: nosZ (ROSMUCSMR3_03391).
Acetaldehyde <=> Acetate. Acetaldehyde + NAD+ + H2O <=> Acetate + NADH + H+ (R00710, EC 1.2.1.3). Catalysed by aldehyde dehydrogenase (NAD+): gbsA (ROSMUCSMR3_01667), ald (ROSMUCSMR3_02673).
Acetaldehyde <=> Acetate. Acetaldehyde + NADP+ + H2O <=> Acetate + NADPH + H+ (R00711, EC 1.2.1.-). Catalysed by aldehyde dehydrogenase: acoD (ROSMUCSMR3_01273).
Glycolate <=> Glyoxylate. Glycolate + NADP+ <=> Glyoxylate + NADPH + H+ (R00465, EC 1.1.1.79). Catalysed by glyoxylate/hydroxypyruvate reductase: ghrA.
Glycolate <=> Glyoxylate. Glycolate + Oxygen <=> Glyoxylate + Hydrogen peroxide (R00475, EC 1.1.3.15). Catalysed by glycolate dehydrogenase FAD-linked subunit: ROSMUCSMR3_01791; glycolate dehydrogenase FAD-binding subunit: ROSMUCSMR3_01790; glycolate dehydrogenase iron-sulfur subunit: lutA (ROSMUCSMR3_01789).
Glycolate <=> Glyoxylate. Glycolate + Acceptor <=> Glyoxylate + Reduced acceptor (R00476, EC 1.1.99.14). Catalysed by glycolate dehydrogenase FAD-linked subunit: ROSMUCSMR3_01791; glycolate dehydrogenase FAD-binding subunit: ROSMUCSMR3_01790; glycolate dehydrogenase iron-sulfur subunit: lutA.
Glycolate <=> Glyoxylate. Glycolate + NAD+ <=> Glyoxylate + NADH + H+ (R00717, EC 1.1.1.26). Catalysed by glyoxylate reductase: ROSMUCSMR3_01660.
(S)-Malate <=> Glyoxylate. (S)-Malate + CoA <=> Acetyl-CoA + H2O + Glyoxylate (R00472, EC 2.3.3.9). Catalysed by malate synthase: glcB (ROSMUCSMR3_00981).
Pyruvate <=> Phosphoenolpyruvate. ATP + Pyruvate <=> ADP + Phosphoenolpyruvate (R00200, EC 2.7.1.40). Catalysed by pyruvate kinase: ttuE (ROSMUCSMR3_02474).
Pyruvate <=> Acetyl-CoA. Pyruvate + CoA + NAD+ <=> Acetyl-CoA + CO2 + NADH + H+ (R00209, EC 1.2.1.104). Catalysed by pyruvate dehydrogenase E1 component subunit alpha: acoA (ROSMUCSMR3_03445); pyruvate dehydrogenase E1 component subunit beta: bfmBAB (ROSMUCSMR3_03446); dihydrolipoyl dehydrogenase: lpd (ROSMUCSMR3_00911), lpd3 (ROSMUCSMR3_02514); pyruvate dehydrogenase E2 component (dihydrolipoyllysine-residue acetyltransferase): pdhC (ROSMUCSMR3_03447).
Pyruvate + Succinate semialdehyde <=> 2,4-Dihydroxyhept-2-enedioate. Succinate semialdehyde + Pyruvate <=> 2,4-Dihydroxyhept-2-enedioate (R01647, EC 4.1.2.52). Catalysed by 4-hydroxy-2-oxoheptanedioate aldolase: hpcH (ROSMUCSMR3_01756).
Succinate semialdehyde <=> Succinate. Succinate semialdehyde + NAD+ + H2O <=> Succinate + NADH + H+ (R00713, EC 1.2.1.16). Catalysed by succinate-semialdehyde dehydrogenase / glutarate-semialdehyde dehydrogenase: davD.
Succinate semialdehyde <=> Succinate. Succinate semialdehyde + NADP+ + H2O <=> Succinate + NADPH + H+ (R00714, EC 1.2.1.16, 1.2.1.79). Catalysed by succinate-semialdehyde dehydrogenase / glutarate-semialdehyde dehydrogenase: davD.
(S)-3-Hydroxybutanoyl-CoA <=> Acetoacetyl-CoA. (S)-3-Hydroxybutanoyl-CoA + NADP+ <=> Acetoacetyl-CoA + NADPH + H+ (R01976, EC 1.1.1.157). Catalysed by 3-hydroxybutyryl-CoA dehydrogenase: mmgB.
4-Methylcatechol <=> 3-Methyl-cis,cis-hexadienedioate. 4-Methylcatechol + Oxygen <=> 3-Methyl-cis,cis-hexadienedioate (R05299, EC 1.13.11.1). Catalysed by catechol 1,2-dioxygenase: npcC.
3-Methyl-cis,cis-hexadienedioate <=> 3-Methylmuconolactone (R09229, EC 5.5.1.1). Catalysed by muconate cycloisomerase: catB.
Oxaloacetate + Glycine <=> Glyoxylate + L-Aspartate. Glycine + Oxaloacetate <=> Glyoxylate + L-Aspartate (R00373, EC 2.6.1.35). Catalysed by glycine---oxaloacetate transaminase: ROSMUCSMR3_02247.
L-Glutamate <=> L-Glutamine. 2 L-Glutamate + NADP+ <=> L-Glutamine + 2-Oxoglutarate + NADPH + H+ (R00114, EC 1.4.1.13). Catalysed by glutamate synthase (NADPH) large chain: gltB; glutamate synthase (NADPH) small chain: gltD.
L-Glutamate <=> 2-Oxoglutarate. L-Glutamate + NAD+ + H2O <=> 2-Oxoglutarate + Ammonia + NADH + H+ (R00243, EC 1.4.1.3). Catalysed by glutamate dehydrogenase (NAD(P)+): gdhA.
2-Oxoglutarate <=> Succinyl-CoA. 2-Oxoglutarate + CoA + NAD+ <=> Succinyl-CoA + CO2 + NADH + H+ (R08549, EC 1.2.1.105). Catalysed by 2-oxoglutarate dehydrogenase E1 component: sucA (ROSMUCSMR3_02511); dihydrolipoyl dehydrogenase: lpd, lpd3; 2-oxoglutarate dehydrogenase E2 component (dihydrolipoamide succinyltransferase): sucB (ROSMUCSMR3_02512).
L-Glutamate <=> L-Glutamyl-tRNA(Glu). tRNA(Glu) + L-Glutamate + ATP <=> L-Glutamyl-tRNA(Glu) + Diphosphate + AMP (R05578, EC 6.1.1.17). Catalysed by glutamyl-tRNA synthetase: gltX (ROSMUCSMR3_00539), gltX1 (ROSMUCSMR3_03697).
(S)-4-Amino-5-oxopentanoate <=> 5-Aminolevulinate. 5-Aminolevulinate <=> (S)-4-Amino-5-oxopentanoate (R02272, EC 5.4.3.8). Catalysed by glutamate-1-semialdehyde 2,1-aminomutase: hemL (ROSMUCSMR3_01601).
5-Aminolevulinate <=> Porphobilinogen. 2 5-Aminolevulinate <=> Porphobilinogen + 2 H2O (R00036, EC 4.2.1.24). Catalysed by porphobilinogen synthase: hemB (ROSMUCSMR3_00706).
Porphobilinogen <=> Hydroxymethylbilane. 4 Porphobilinogen + H2O <=> Hydroxymethylbilane + 4 Ammonia (R00084, EC 2.5.1.61). Catalysed by hydroxymethylbilane synthase: hemC (ROSMUCSMR3_00748).
Hydroxymethylbilane <=> Uroporphyrinogen III. Hydroxymethylbilane <=> Uroporphyrinogen III + H2O (R03165, EC 4.2.1.75). Catalysed by uroporphyrinogen-III synthase: ROSMUCSMR3_02110.
Uroporphyrinogen III <=> Precorrin 2. 2 S-Adenosyl-L-methionine + Uroporphyrinogen III <=> 2 S-Adenosyl-L-homocysteine + Precorrin 2 (R03194, EC 2.1.1.107). Catalysed by uroporphyrin-III C-methyltransferase / precorrin-2 dehydrogenase / sirohydrochlorin ferrochelatase: cysG (ROSMUCSMR3_00397); uroporphyrin-III C-methyltransferase: cobA (ROSMUCSMR3_00672).
Precorrin 2 <=> Sirohydrochlorin. Precorrin 2 + NAD+ <=> Sirohydrochlorin + NADH + H+ (R03947, EC 1.3.1.76). Catalysed by uroporphyrin-III C-methyltransferase / precorrin-2 dehydrogenase / sirohydrochlorin ferrochelatase: cysG.
3-Phospho-D-glycerate <=> 3-Phosphonooxypyruvate. 3-Phospho-D-glycerate + NAD+ <=> 3-Phosphonooxypyruvate + NADH + H+ (R01513, EC 1.1.1.95). Catalysed by D-3-phosphoglycerate dehydrogenase / 2-oxoglutarate reductase: serA (ROSMUCSMR3_01848).
D-Lysine <=> 6-Amino-2-oxohexanoate. D-Lysine + 2-Oxo acid <=> 6-Amino-2-oxohexanoate + D-Amino acid (R02851, EC 2.6.1.21). Catalysed by D-alanine transaminase: dat (ROSMUCSMR3_02152).
L-Serine <=> O-Acetyl-L-serine. L-Serine + Acetyl-CoA <=> O-Acetyl-L-serine + CoA (R00586, EC 2.3.1.30). Catalysed by serine O-acetyltransferase: cysE (ROSMUCSMR3_01080).
Hydrogen sulfide + O-Acetyl-L-serine <=> Acetate + L-Cysteine. O-Acetyl-L-serine + Hydrogen sulfide <=> L-Cysteine + Acetate (R00897, EC 2.5.1.47). Catalysed by cysteine synthase: cysK (ROSMUCSMR3_00078).
L-Serine <=> 5,10-Methylenetetrahydromethanopterin. L-Serine + 5,6,7,8-Tetrahydromethanopterin <=> 5,10-Methylenetetrahydromethanopterin + Glycine + H2O (R09099, EC 2.1.2.1). Catalysed by glycine hydroxymethyltransferase: glyA, glyA2.
2-Phospho-D-glycerate <=> 3-Phospho-D-glycerate (R01518, EC 5.4.2.12). Catalysed by 2,3-bisphosphoglycerate-independent phosphoglycerate mutase: gpmI (ROSMUCSMR3_00849).
alpha-D-Glucose 6-phosphate <=> beta-D-Fructose 6-phosphate (R02740, EC 5.3.1.9). Catalysed by glucose-6-phosphate isomerase: pgi.
Toluate <=> cis-1,2-Dihydroxy-4-methylcyclohexa-3,5-diene-1-carboxylate. Toluate + Oxygen + NADPH + H+ <=> cis-1,2-Dihydroxy-4-methylcyclohexa-3,5-diene-1-carboxylate + NADP+ (R05291, EC 1.14.12.-). Catalysed by benzoate/toluate 1,2-dioxygenase subunit alpha: cbdA; benzoate/toluate 1,2-dioxygenase subunit beta: cbdB; benzoate/toluate 1,2-dioxygenase reductase component: benC.
cis-1,2-Dihydroxy-4-methylcyclohexa-3,5-diene-1-carboxylate <=> 4-Methylcatechol. cis-1,2-Dihydroxy-4-methylcyclohexa-3,5-diene-1-carboxylate + NADP+ <=> 4-Methylcatechol + CO2 + NADPH + H+ (R05293, EC 1.3.1.67). Catalysed by dihydroxycyclohexadiene carboxylate dehydrogenase: lvr.
3-Fumarylpyruvate <=> Fumarate + Pyruvate. 3-Fumarylpyruvate + H2O <=> Fumarate + Pyruvate (R01085, EC 3.7.1.20). Catalysed by fumarylpyruvate hydrolase: nagK (ROSMUCSMR3_01320).
Formate <=> CO2. Formate + NAD+ <=> H+ + CO2 + NADH (R00519, EC 1.17.1.9). Catalysed by formate dehydrogenase major subunit: ROSMUCSMR3_00815, fdhF (ROSMUCSMR3_03140), ROSMUCSMR3_03947; formate dehydrogenase iron-sulfur subunit: fdhB1 (ROSMUCSMR3_03141), hndC (ROSMUCSMR3_03946); formate dehydrogenase subunit delta: ROSMUCSMR3_03949; formate dehydrogenase subunit gamma: fdoI (ROSMUCSMR3_03142), hndA (ROSMUCSMR3_03945); formate dehydrogenase beta subunit: nqo1 (ROSMUCSMR3_03671).
Benzoate <=> (1R,6S)-1,6-Dihydroxycyclohexa-2,4-diene-1-carboxylate. Benzoate + NADPH + H+ + Oxygen <=> (1R,6S)-1,6-Dihydroxycyclohexa-2,4-diene-1-carboxylate + NADP+ (R05622, EC 1.14.12.10). Catalysed by benzoate/toluate 1,2-dioxygenase subunit alpha: cbdA; benzoate/toluate 1,2-dioxygenase subunit beta: cbdB; benzoate/toluate 1,2-dioxygenase reductase component: benC.
2,3-Dihydroxytoluene <=> 2-Hydroxy-6-keto-2,4-heptadienoate. 2,3-Dihydroxytoluene + Oxygen <=> 2-Hydroxy-6-keto-2,4-heptadienoate (R04089, EC 1.13.11.2). Catalysed by catechol 2,3-dioxygenase: catE.
S-(Hydroxymethyl)glutathione <=> S-Formylglutathione. S-(Hydroxymethyl)glutathione + NAD+ <=> S-Formylglutathione + NADH + H+ (R06983, EC 1.1.1.284). Catalysed by S-(hydroxymethyl)glutathione dehydrogenase / alcohol dehydrogenase: flhA (ROSMUCSMR3_01467), flhA (ROSMUCSMR3_02350).
S-Formylglutathione <=> Formate. S-Formylglutathione + H2O <=> Formate + Glutathione (R00527, EC 3.1.2.12). Catalysed by S-formylglutathione hydrolase: fghA (ROSMUCSMR3_02227).
Methylamine <=> N-Methyl-L-glutamate. Methylamine + L-Glutamate <=> Ammonia + N-Methyl-L-glutamate (R01586, EC 2.1.1.21). Catalysed by methylamine---glutamate N-methyltransferase subunit A: glmS (ROSMUCSMR3_00033); methylamine---glutamate N-methyltransferase subunit C: gltA (ROSMUCSMR3_00031).
L-Aspartate 4-semialdehyde <=> (2S,4S)-4-Hydroxy-2,3,4,5-tetrahydrodipicolinate. L-Aspartate 4-semialdehyde + Pyruvate <=> (2S,4S)-4-Hydroxy-2,3,4,5-tetrahydrodipicolinate + H2O (R10147, EC 4.3.3.7). Catalysed by 4-hydroxy-tetrahydrodipicolinate synthase: dapA (ROSMUCSMR3_01740).
5-Hydroxyectoine <=> (2S,3S)-2-Acetamido-3-hydroxy-4-aminobutyrate. 5-Hydroxyectoine + H2O <=> (2S,3S)-2-Acetamido-3-hydroxy-4-aminobutyrate (R13638, EC 3.5.4.44). Catalysed by ectoine hydrolase: doeA.
3-Hydroxypimeloyl-CoA <=> 3-Oxopimeloyl-CoA. 3-Hydroxypimeloyl-CoA + NAD+ <=> 3-Oxopimeloyl-CoA + NADH + H+ (R05305, EC 1.1.1.35). Catalysed by 3-hydroxyacyl-CoA dehydrogenase / enoyl-CoA hydratase / 3-hydroxybutyryl-CoA epimerase: fadJ; 3-hydroxyacyl-CoA dehydrogenase: fadB.
Dimethylamine <=> Methylamine. Dimethylamine + H2O + Electron-transferring flavoprotein <=> Methylamine + Formaldehyde + Reduced electron-transferring flavoprotein (R01588, EC 1.5.8.1). Catalysed by dimethylamine/trimethylamine dehydrogenase: tmd (ROSMUCSMR3_03636).
Trimethylamine <=> Dimethylamine. Trimethylamine + H2O + Electron-transferring flavoprotein <=> Dimethylamine + Formaldehyde + Reduced electron-transferring flavoprotein (R02511, EC 1.5.8.2). Catalysed by dimethylamine/trimethylamine dehydrogenase: tmd.
Xanthine <=> Urate. Xanthine + NAD+ + H2O <=> Urate + NADH + H+ (R02103, EC 1.17.1.4). Catalysed by xanthine dehydrogenase small subunit: hcrC (ROSMUCSMR3_02540); xanthine dehydrogenase large subunit: xdhA (ROSMUCSMR3_02539).
5-Hydroxyisourate <=> 5-Hydroxy-2-oxo-4-ureido-2,5-dihydro-1H-imidazole-5-carboxylate. 5-Hydroxyisourate + H2O <=> 5-Hydroxy-2-oxo-4-ureido-2,5-dihydro-1H-imidazole-5-carboxylate (R06601, EC 3.5.2.17). Catalysed by 5-hydroxyisourate hydrolase: pucM (ROSMUCSMR3_02632).
Urea <=> HCO3- + Ammonia. Urea + 2 H2O <=> HCO3- + 2 Ammonia (R13420, EC 3.5.1.5). Catalysed by urease subunit beta: ureB (ROSMUCSMR3_02576); urease subunit gamma: ureA1 (ROSMUCSMR3_02574); urease subunit gamma/beta: ureA (ROSMUCSMR3_01156).
Ammonia <=> L-Glutamine. ATP + L-Glutamate + Ammonia <=> ADP + Orthophosphate + L-Glutamine (R00253, EC 6.3.1.2). Catalysed by glutamine synthetase: glnT (ROSMUCSMR3_00030), puuA (ROSMUCSMR3_00601), puuA (ROSMUCSMR3_00603), glnA (ROSMUCSMR3_00619), ipuC (ROSMUCSMR3_02240), puuA (ROSMUCSMR3_02967).
(S)-Ureidoglycine <=> (S)-Ureidoglycolate. (S)-Ureidoglycine + H2O <=> (S)-Ureidoglycolate + Ammonia (R05554, EC 3.5.3.26). Catalysed by (S)-ureidoglycine aminohydrolase: allE (ROSMUCSMR3_02728).
Acrylic acid <=> Acrylamide. Acrylic acid + Ammonia <=> Acrylamide + H2O (R05551, EC 3.5.1.4). Catalysed by amidase: amiE (ROSMUCSMR3_01152), amiE (ROSMUCSMR3_01521).
Acrylamide <=> Acrylonitrile. Acrylamide <=> Acrylonitrile + H2O (R05379, EC 4.2.1.84). Catalysed by nitrile hydratase subunit beta: nthB (ROSMUCSMR3_02600).
3'-Phosphoadenylyl sulfate <=> Adenylyl sulfate. 3'-Phosphoadenylyl sulfate + H2O <=> Adenylyl sulfate + Orthophosphate (R00508, EC 3.1.3.7). Catalysed by 3'(2'), 5'-bisphosphate nucleotidase: cysQ (ROSMUCSMR3_02190).
Sulfite <=> Sulfate. Sulfite + Quinone + H2O <=> Sulfate + Hydroquinone (R11487, EC 1.8.5.6). Catalysed by sulfite dehydrogenase (quinone) subunit SoeA: psrA (ROSMUCSMR3_02450); sulfite dehydrogenase (quinone) subunit SoeB: ttrB (ROSMUCSMR3_02448).
O-Succinyl-L-homoserine + Hydrogen sulfide <=> L-Homocysteine + Succinate (R01288, EC 2.5.1.48, 2.5.1.-). Catalysed by cystathionine gamma-synthase: metB (ROSMUCSMR3_00339); O-succinylhomoserine sulfhydrylase: metZ (ROSMUCSMR3_03678).
Carbamoyl phosphate <=> Ammonia + CO2. ATP + Ammonia + HCO3- <=> ADP + Carbamoyl phosphate + H2O (R00150, EC 2.7.2.2). Catalysed by carbamate kinase: arcC1 (ROSMUCSMR3_04170).
D-Glucose 1-phosphate <=> UDP-glucose. UTP + D-Glucose 1-phosphate <=> Diphosphate + UDP-glucose (R00289, EC 2.7.7.9). Catalysed by UTP--glucose-1-phosphate uridylyltransferase: gtaB (ROSMUCSMR3_02188).
UDP-glucose <=> UDP-glucuronate. UDP-glucose + H2O + 2 NAD+ <=> UDP-glucuronate + 2 NADH + 2 H+ (R00286, EC 1.1.1.22). Catalysed by UDPglucose 6-dehydrogenase: rkpK (ROSMUCSMR3_02461).
Ethanol <=> Acetaldehyde. Ethanol + NAD+ <=> Acetaldehyde + NADH + H+ (R00754, EC 1.1.1.1). Catalysed by S-(hydroxymethyl)glutathione dehydrogenase / alcohol dehydrogenase: flhA.
D-Fructose 1-phosphate <=> Glycerone phosphate. D-Fructose 1-phosphate <=> Glycerone phosphate + D-Glyceraldehyde (R02568, EC 4.1.2.13). Catalysed by fructose-bisphosphate aldolase, class I: fda.
beta-D-Glucose <=> beta-D-Glucose 6-phosphate. ATP + beta-D-Glucose <=> ADP + beta-D-Glucose 6-phosphate (R01600, EC 2.7.1.2). Catalysed by glucokinase: glk (ROSMUCSMR3_01755).
alpha-D-Glucose <=> alpha-D-Glucose 6-phosphate. ATP + alpha-D-Glucose <=> ADP + alpha-D-Glucose 6-phosphate (R01786, EC 2.7.1.2). Catalysed by glucokinase: glk.
D-Glucose 1-phosphate <=> alpha-D-Glucose 6-phosphate (R00959, EC 5.4.2.2). Catalysed by phosphomannomutase / phosphoglucomutase: algC (ROSMUCSMR3_01243).
Pyridoxamine <=> Pyridoxal. Pyridoxamine + H2O + Oxygen <=> Pyridoxal + Ammonia + Hydrogen peroxide (R01710, EC 1.4.3.5). Catalysed by pyridoxamine 5'-phosphate oxidase: pdxH (ROSMUCSMR3_03843).
Pyridoxine <=> Pyridoxal. Pyridoxine + Oxygen <=> Pyridoxal + Hydrogen peroxide (R01711, EC 1.4.3.5). Catalysed by pyridoxamine 5'-phosphate oxidase: pdxH.
O-Phospho-L-homoserine <=> L-Threonine. O-Phospho-L-homoserine + H2O <=> L-Threonine + Orthophosphate (R01466, EC 4.2.3.1). Catalysed by threonine synthase: thrC (ROSMUCSMR3_01353).
L-Homoserine <=> L-Aspartate 4-semialdehyde. L-Homoserine + NAD+ <=> L-Aspartate 4-semialdehyde + NADH + H+ (R01773, EC 1.1.1.3). Catalysed by homoserine dehydrogenase: hom (ROSMUCSMR3_00955).
L-Homoserine <=> L-Aspartate 4-semialdehyde. L-Homoserine + NADP+ <=> L-Aspartate 4-semialdehyde + NADPH + H+ (R01775, EC 1.1.1.3). Catalysed by homoserine dehydrogenase: hom.
L-Homoserine <=> O-Succinyl-L-homoserine. Succinyl-CoA + L-Homoserine <=> CoA + O-Succinyl-L-homoserine (R01777, EC 2.3.1.46). Catalysed by homoserine O-succinyltransferase/O-acetyltransferase: metA (ROSMUCSMR3_03985).
Trimethylamine N-oxide <=> Dimethylamine. Trimethylamine N-oxide <=> Dimethylamine + Formaldehyde (R02512, EC 4.1.2.32). Catalysed by trimethylamine-oxide aldolase: gcvT (ROSMUCSMR3_00028).
N-Succinyl-LL-2,6-diaminoheptanedioate <=> LL-2,6-Diaminoheptanedioate. N-Succinyl-LL-2,6-diaminoheptanedioate + H2O <=> Succinate + LL-2,6-Diaminoheptanedioate (R02734, EC 3.5.1.18). Catalysed by succinyl-diaminopimelate desuccinylase: dapE (ROSMUCSMR3_02523).
LL-2,6-Diaminoheptanedioate <=> meso-2,6-Diaminoheptanedioate (R02735, EC 5.1.1.7). Catalysed by diaminopimelate epimerase: dapF (ROSMUCSMR3_03082).
meso-2,6-Diaminoheptanedioate <=> L-Lysine. meso-2,6-Diaminoheptanedioate <=> L-Lysine + CO2 (R00451, EC 4.1.1.20). Catalysed by diaminopimelate decarboxylase: lysA (ROSMUCSMR3_01951).
2-Carboxy-2,5-dihydro-5-oxofuran-2-acetate <=> 2-Oxo-2,3-dihydrofuran-5-acetate. 2-Carboxy-2,5-dihydro-5-oxofuran-2-acetate <=> 2-Oxo-2,3-dihydrofuran-5-acetate + CO2 (R03470, EC 4.1.1.44). Catalysed by 4-carboxymuconolactone decarboxylase: ROSMUCSMR3_00220, ROSMUCSMR3_01195.
3-Hydroxy-3-(4-methylpent-3-en-1-yl)glutaryl-CoA <=> 7-Methyl-3-oxo-6-octenoyl-CoA. 3-Hydroxy-3-(4-methylpent-3-en-1-yl)glutaryl-CoA <=> 7-Methyl-3-oxo-6-octenoyl-CoA + Acetate (R08090, EC 4.1.3.4). Catalysed by hydroxymethylglutaryl-CoA lyase: liuE (ROSMUCSMR3_00240).
(2E)-5-Methylhexa-2,4-dienoyl-CoA <=> 3-Hydroxy-5-methylhex-4-enoyl-CoA. (2E)-5-Methylhexa-2,4-dienoyl-CoA + H2O <=> 3-Hydroxy-5-methylhex-4-enoyl-CoA (R08093, EC 4.2.1.17). Catalysed by 3-hydroxyacyl-CoA dehydrogenase / enoyl-CoA hydratase / 3-hydroxybutyryl-CoA epimerase: fadJ.
3-Hydroxy-5-methylhex-4-enoyl-CoA <=> 5-Methyl-3-oxo-4-hexenoyl-CoA. 3-Hydroxy-5-methylhex-4-enoyl-CoA + NAD+ <=> 5-Methyl-3-oxo-4-hexenoyl-CoA + NADH + H+ (R08094, EC 1.1.1.35). Catalysed by 3-hydroxyacyl-CoA dehydrogenase / enoyl-CoA hydratase / 3-hydroxybutyryl-CoA epimerase: fadJ.
O-Phospho-L-serine <=> 3-Phosphonooxypyruvate. O-Phospho-L-serine + 2-Oxoglutarate <=> 3-Phosphonooxypyruvate + L-Glutamate (R04173, EC 2.6.1.52). Catalysed by phosphoserine aminotransferase: serC (ROSMUCSMR3_01849).
2,3,4,5-Tetrahydrodipicolinate <=> (2S,4S)-4-Hydroxy-2,3,4,5-tetrahydrodipicolinate. 2,3,4,5-Tetrahydrodipicolinate + NAD+ + H2O <=> (2S,4S)-4-Hydroxy-2,3,4,5-tetrahydrodipicolinate + NADH + H+ (R04198, EC 1.17.1.8). Catalysed by 4-hydroxy-tetrahydrodipicolinate reductase: dapB (ROSMUCSMR3_03006).
2,3,4,5-Tetrahydrodipicolinate <=> (2S,4S)-4-Hydroxy-2,3,4,5-tetrahydrodipicolinate. 2,3,4,5-Tetrahydrodipicolinate + NADP+ + H2O <=> (2S,4S)-4-Hydroxy-2,3,4,5-tetrahydrodipicolinate + NADPH + H+ (R04199, EC 1.17.1.8). Catalysed by 4-hydroxy-tetrahydrodipicolinate reductase: dapB.
3-Chloro-cis,cis-muconate <=> Protoanemonin. 3-Chloro-cis,cis-muconate <=> Protoanemonin + Hydrochloric acid + CO2 (R05390, EC 5.5.1.1). Catalysed by muconate cycloisomerase: catB.
2,3,4,5-Tetrahydrodipicolinate <=> N-Succinyl-2-L-amino-6-oxoheptanedioate. Succinyl-CoA + 2,3,4,5-Tetrahydrodipicolinate + H2O <=> CoA + N-Succinyl-2-L-amino-6-oxoheptanedioate (R04365, EC 2.3.1.117). Catalysed by 2,3,4,5-tetrahydropyridine-2,6-dicarboxylate N-succinyltransferase: dapD (ROSMUCSMR3_00732).
N-Succinyl-LL-2,6-diaminoheptanedioate <=> N-Succinyl-2-L-amino-6-oxoheptanedioate. N-Succinyl-LL-2,6-diaminoheptanedioate + 2-Oxoglutarate <=> N-Succinyl-2-L-amino-6-oxoheptanedioate + L-Glutamate (R04475, EC 2.6.1.17). Catalysed by acetylornithine/N-succinyldiaminopimelate aminotransferase: astC (ROSMUCSMR3_00515).
3-Sulfocatechol <=> 2-Hydroxymuconate. 3-Sulfocatechol + Oxygen + H2O <=> 2-Hydroxymuconate + Sulfite (R07795, EC 1.13.11.2). Catalysed by catechol 2,3-dioxygenase: catE.
Chloroacetaldehyde <=> Chloroacetic acid. Chloroacetaldehyde + NAD+ + H2O <=> Chloroacetic acid + NADH + H+ (R05286, EC 1.2.1.3). Catalysed by aldehyde dehydrogenase (NAD+): gbsA, ald.
Chloroacetic acid <=> Glycolate. Chloroacetic acid + H2O <=> Glycolate + Hydrochloric acid (R05287, EC 3.8.1.2). Catalysed by 2-haloacid dehalogenase: hdl_IVa (ROSMUCSMR3_01105), ROSMUCSMR3_02811.
4-Methylmuconolactone <=> 3-Methyl-cis,cis-hexadienedioate (R05300, EC 5.5.1.1). Catalysed by muconate cycloisomerase: catB.
trans-3-Chloro-2-propene-1-ol <=> trans-3-Chloroallyl aldehyde. trans-3-Chloro-2-propene-1-ol + NAD+ <=> trans-3-Chloroallyl aldehyde + NADH + H+ (R05233, EC 1.1.1.1). Catalysed by S-(hydroxymethyl)glutathione dehydrogenase / alcohol dehydrogenase: flhA.
trans-3-Chloroallyl aldehyde <=> trans-3-Chloroacrylic acid. trans-3-Chloroallyl aldehyde + H2O <=> trans-3-Chloroacrylic acid + 2 H+ (R05237, EC 1.2.1.3). Catalysed by aldehyde dehydrogenase (NAD+): gbsA, ald.
cis-3-Chloro-2-propene-1-ol <=> cis-3-Chloroallyl aldehyde. cis-3-Chloro-2-propene-1-ol + NAD+ <=> cis-3-Chloroallyl aldehyde + NADH + H+ (R05234, EC 1.1.1.1). Catalysed by S-(hydroxymethyl)glutathione dehydrogenase / alcohol dehydrogenase: flhA.
cis-3-Chloroallyl aldehyde <=> cis-3-Chloroacrylic acid. cis-3-Chloroallyl aldehyde + H2O <=> cis-3-Chloroacrylic acid + 2 H+ (R05238, EC 1.2.1.3). Catalysed by aldehyde dehydrogenase (NAD+): gbsA, ald.
3-Vinylcatechol <=> 2-Hydroxy-6-oxoocta-2,4,7-trienoate. 3-Vinylcatechol + Oxygen <=> 2-Hydroxy-6-oxoocta-2,4,7-trienoate (R05404, EC 1.13.11.2). Catalysed by catechol 2,3-dioxygenase: catE.
Phenylpropanoate <=> cis-3-(Carboxy-ethyl)-3,5-cyclo-hexadiene-1,2-diol. Phenylpropanoate + Oxygen + NADH + H+ <=> cis-3-(Carboxy-ethyl)-3,5-cyclo-hexadiene-1,2-diol + NAD+ (R06782, EC 1.14.12.19). Catalysed by 3-phenylpropionate/trans-cinnamate dioxygenase ferredoxin reductase component: thcD.
4-Chlorocatechol <=> 3-Chloro-cis,cis-muconate. 4-Chlorocatechol + Oxygen <=> 3-Chloro-cis,cis-muconate (R04258, EC 1.13.11.1). Catalysed by catechol 1,2-dioxygenase: npcC.
4-Chlorocatechol <=> 5-Chloro-2-hydroxymuconic semialdehyde. 4-Chlorocatechol + Oxygen <=> 5-Chloro-2-hydroxymuconic semialdehyde (R05406, EC 1.13.11.2). Catalysed by catechol 2,3-dioxygenase: catE.
1-Hydroxymethylnaphthalene <=> 1-Naphthaldehyde. 1-Hydroxymethylnaphthalene + NAD+ <=> 1-Naphthaldehyde + NADH + H+ (R06917, EC 1.1.1.1). Catalysed by S-(hydroxymethyl)glutathione dehydrogenase / alcohol dehydrogenase: flhA.
(2-Naphthyl)methanol <=> 2-Naphthaldehyde. (2-Naphthyl)methanol + NAD+ <=> 2-Naphthaldehyde + NADH + H+ (R06927, EC 1.1.1.1). Catalysed by S-(hydroxymethyl)glutathione dehydrogenase / alcohol dehydrogenase: flhA.
Phenylacetonitrile <=> 2-Phenylacetamide. Phenylacetonitrile + H2O <=> 2-Phenylacetamide (R07854, EC 4.2.1.84). Catalysed by nitrile hydratase subunit beta: nthB.
2-Phenylacetamide <=> Phenylacetic acid. 2-Phenylacetamide + H2O <=> Phenylacetic acid + Ammonia (R02540, EC 3.5.1.4). Catalysed by amidase: amiE.
Phenylacetonitrile <=> Phenylacetic acid. Phenylacetonitrile + 2 H2O <=> Phenylacetic acid + Ammonia (R07855, EC 3.5.5.1). Catalysed by nitrilase: nitA (ROSMUCSMR3_04023).
Bromoxynil <=> 3,5-Dibromo-4-hydroxybenzamide. Bromoxynil + H2O <=> 3,5-Dibromo-4-hydroxybenzamide (R07780, EC 4.2.1.84). Catalysed by nitrile hydratase subunit beta: nthB.
Benzonitrile <=> Benzoate. Benzonitrile + 2 H2O <=> Benzoate + Ammonia (R05591, EC 3.5.5.1). Catalysed by nitrilase: nitA.
Benzonitrile <=> Benzamide. Benzonitrile + H2O <=> Benzamide (R05596, EC 4.2.1.84). Catalysed by nitrile hydratase subunit beta: nthB.
Benzamide <=> Benzoate. Benzamide + H2O <=> Benzoate + Ammonia (R05590, EC 3.5.1.4). Catalysed by amidase: amiE.
Trinitrotoluene <=> 4-Hydroxylamino-2,6-dinitrotoluene. Trinitrotoluene + 2 NADPH + 2 H+ <=> 4-Hydroxylamino-2,6-dinitrotoluene + 2 NADP+ + H2O (R08014, EC 1.-.-.-). Catalysed by N-ethylmaleimide reductase: nemA (ROSMUCSMR3_00388).
2,4-Diamino-6-nitrotoluene <=> 2,4-Diamino-6-hydroxylaminotoluene (R08034, EC 1.12.99.6). Catalysed by hydrogenase large subunit: hoxL (ROSMUCSMR3_00772); hydrogenase small subunit: hoxK (ROSMUCSMR3_00773).
Trinitrotoluene <=> 4-Hydroxylamino-2,6-dinitrotoluene. Trinitrotoluene + 2 NADH + 2 H+ <=> 4-Hydroxylamino-2,6-dinitrotoluene + 2 NAD+ + H2O (R08017, EC 1.-.-.-). Catalysed by N-ethylmaleimide reductase: nemA.
Trinitrotoluene <=> 2-Hydroxylamino-4,6-dinitrotoluene. Trinitrotoluene + 2 NADH + 2 H+ <=> 2-Hydroxylamino-4,6-dinitrotoluene + 2 NAD+ + H2O (R08042, EC 1.-.-.-). Catalysed by N-ethylmaleimide reductase: nemA.
2-Fluorobenzoate <=> 2-Fluorocyclohexadiene-cis,cis-1,2-diol-1-carboxylate. 2-Fluorobenzoate + NADH + H+ + Oxygen <=> 2-Fluorocyclohexadiene-cis,cis-1,2-diol-1-carboxylate + NAD+ (R08100, EC 1.14.12.10). Catalysed by benzoate/toluate 1,2-dioxygenase subunit alpha: cbdA; benzoate/toluate 1,2-dioxygenase subunit beta: cbdB; benzoate/toluate 1,2-dioxygenase reductase component: benC.
2-Fluorobenzoate <=> 6-Fluorocyclohexadiene-cis,cis-1,2-diol-1-carboxylate. 2-Fluorobenzoate + NADH + H+ + Oxygen <=> 6-Fluorocyclohexadiene-cis,cis-1,2-diol-1-carboxylate + NAD+ (R08101, EC 1.14.12.10). Catalysed by benzoate/toluate 1,2-dioxygenase subunit alpha: cbdA; benzoate/toluate 1,2-dioxygenase subunit beta: cbdB; benzoate/toluate 1,2-dioxygenase reductase component: benC.
3-Fluorocatechol <=> 2-Fluoro-cis,cis-muconate. 3-Fluorocatechol + Oxygen <=> 2-Fluoro-cis,cis-muconate (R08114, EC 1.13.11.1). Catalysed by catechol 1,2-dioxygenase: npcC.
4-Fluorocatechol <=> 3-Fluoro-cis,cis-muconate. 4-Fluorocatechol + Oxygen <=> 3-Fluoro-cis,cis-muconate (R08115, EC 1.13.11.1). Catalysed by catechol 1,2-dioxygenase: npcC.
3-Fluoro-cis,cis-muconate <=> 4-Fluoromuconolactone (R08116, EC 5.5.1.1). Catalysed by muconate cycloisomerase: catB.
3-Fluorobenzoate <=> 3-Fluorocyclohexadiene-cis,cis-1,2-diol-1-carboxylate. 3-Fluorobenzoate + NADH + Oxygen + H+ <=> 3-Fluorocyclohexadiene-cis,cis-1,2-diol-1-carboxylate + NAD+ (R08108, EC 1.14.12.10). Catalysed by benzoate/toluate 1,2-dioxygenase subunit alpha: cbdA; benzoate/toluate 1,2-dioxygenase subunit beta: cbdB; benzoate/toluate 1,2-dioxygenase reductase component: benC.
3-Fluorocyclohexadiene-cis,cis-1,2-diol-1-carboxylate <=> 3-Fluorocatechol. 3-Fluorocyclohexadiene-cis,cis-1,2-diol-1-carboxylate + NAD+ <=> 3-Fluorocatechol + NADH + CO2 + H+ (R08111, EC 1.3.1.25). Catalysed by dihydroxycyclohexadiene carboxylate dehydrogenase: lvr.
3-Fluorobenzoate <=> 5-Fluorocyclohexadiene-cis,cis-1,2-diol-1-carboxylate. 3-Fluorobenzoate + NADH + H+ + Oxygen <=> 5-Fluorocyclohexadiene-cis,cis-1,2-diol-1-carboxylate + NAD+ (R08109, EC 1.14.12.10). Catalysed by benzoate/toluate 1,2-dioxygenase subunit alpha: cbdA; benzoate/toluate 1,2-dioxygenase subunit beta: cbdB; benzoate/toluate 1,2-dioxygenase reductase component: benC.
5-Fluorocyclohexadiene-cis,cis-1,2-diol-1-carboxylate <=> 4-Fluorocatechol. 5-Fluorocyclohexadiene-cis,cis-1,2-diol-1-carboxylate + NAD+ <=> 4-Fluorocatechol + NADH + CO2 + H+ (R08112, EC 1.3.1.25). Catalysed by dihydroxycyclohexadiene carboxylate dehydrogenase: lvr.
4-Fluorobenzoate <=> 4-Fluorocyclohexadiene-cis,cis-1,2-diol-1-carboxylate. 4-Fluorobenzoate + NADH + H+ + Oxygen <=> 4-Fluorocyclohexadiene-cis,cis-1,2-diol-1-carboxylate + NAD+ (R08110, EC 1.14.12.10). Catalysed by benzoate/toluate 1,2-dioxygenase subunit alpha: cbdA; benzoate/toluate 1,2-dioxygenase subunit beta: cbdB; benzoate/toluate 1,2-dioxygenase reductase component: benC.
4-Fluorocyclohexadiene-cis,cis-1,2-diol-1-carboxylate <=> 4-Fluorocatechol. 4-Fluorocyclohexadiene-cis,cis-1,2-diol-1-carboxylate + NAD+ <=> 4-Fluorocatechol + NADH + CO2 + H+ (R08113, EC 1.3.1.25). Catalysed by dihydroxycyclohexadiene carboxylate dehydrogenase: lvr.
Tetrachlorocatechol <=> Tetrachloro-cis,cis-muconate. Tetrachlorocatechol + Oxygen <=> Tetrachloro-cis,cis-muconate (R09134, EC 1.13.11.1). Catalysed by catechol 1,2-dioxygenase: npcC.
D-erythro-3-Hydroxyaspartate <=> Glyoxylate + Glycine. D-erythro-3-Hydroxyaspartate <=> Glycine + Glyoxylate (R09718, EC 4.1.3.41). Catalysed by 3-hydroxy-D-aspartate aldolase: dhaa (ROSMUCSMR3_02249), dhaa (ROSMUCSMR3_04226).
(R)-Lactate <=> Methylglyoxal. (R)-Lactate <=> Methylglyoxal + H2O (R09796, EC 4.2.1.130). Catalysed by D-lactate dehydratase / protein deglycase: ROSMUCSMR3_03433.
D-erythro-3-Hydroxyaspartate <=> Iminoaspartate. D-erythro-3-Hydroxyaspartate <=> Iminoaspartate + H2O (R13464, EC 4.2.1.184). Catalysed by (3S)-3-hydroxy-D-aspartate dehydratase: psdht (ROSMUCSMR3_02248), psdht (ROSMUCSMR3_04227).

## Other genes on the map
uctC (ROSMUCSMR3_01777): alpha-methylacyl-CoA racemase [K01796; EC 5.1.99.4]
fdxE (ROSMUCSMR3_00986): ferredoxin-6 [K04755]
kce (ROSMUCSMR3_03759): 3-keto-5-aminohexanoate cleavage enzyme [K27848; EC 2.3.1.318]
ROSMUCSMR3_02250: iminosuccinate reductase [K28178; EC 1.4.1.29]

## Modules complete in this genome
Ectoine biosynthesis, aspartate => ectoine (M00033)
Pentose phosphate pathway (Pentose phosphate cycle) (M00004)
Pentose phosphate pathway, oxidative phase, glucose-6P => ribulose-5P (M00006)
Pentose phosphate pathway, non-oxidative phase, fructose-6P => ribose-5P (M00007)
Entner-Doudoroff pathway, glucose-6P => glyceraldehyde-3P + pyruvate (M00008)
Ethylmalonyl pathway (M00373)
Assimilatory nitrate reduction, nitrate => ammonia (M00531)
Benzoate degradation, benzoate => catechol / methylbenzoate => methylcatechol (M00551)
Sulfur oxidation, SOX system, thiosulfate => sulfate (M00595)
CAM (Crassulacean acid metabolism), light (M00169)
